A KEGG organism pathway
Organism: Xanthomonas oryzae pv. oryzae MAFF 311018 (Prokaryotes > Bacteria > other Gammaproteobacteria > Xanthomonas) (part 5 of 8)
Projected from a reference pathway through KEGG orthologs, so not all of it need apply to this organism.

## Reaction sequence 64
Step 6: New starting compound: Aminoimidazole ribotide <=> 4-Amino-2-methyl-5-(phosphooxymethyl)pyrimidine. Aminoimidazole ribotide + S-Adenosyl-L-methionine <=> 4-Amino-2-methyl-5-(phosphooxymethyl)pyrimidine + 5'-Deoxyadenosine + L-Methionine + Formate + CO (R03472, EC 4.1.99.17). Catalysed by phosphomethylpyrimidine synthase: XOO0867.
Step 7: 4-Amino-2-methyl-5-(phosphooxymethyl)pyrimidine <=> 4-Amino-5-hydroxymethyl-2-methylpyrimidine diphosphate. ATP + 4-Amino-2-methyl-5-(phosphooxymethyl)pyrimidine <=> ADP + 4-Amino-5-hydroxymethyl-2-methylpyrimidine diphosphate (R04509, EC 2.7.4.7). Catalysed by hydroxymethylpyrimidine/phosphomethylpyrimidine kinase: XOO2780.
Step 8: 4-Amino-5-hydroxymethyl-2-methylpyrimidine diphosphate + 2-(2-Carboxy-4-methylthiazol-5-yl)ethyl phosphate <=> Thiamin monophosphate. 4-Amino-5-hydroxymethyl-2-methylpyrimidine diphosphate + 2-(2-Carboxy-4-methylthiazol-5-yl)ethyl phosphate <=> Thiamin monophosphate + Diphosphate + CO2 (R10712, EC 2.5.1.3). Catalysed by thiamine-phosphate pyrophosphorylase: XOO1019.
Step 9: Thiamin monophosphate <=> Thiamin diphosphate. ATP + Thiamin monophosphate <=> ADP + Thiamin diphosphate (R00617, EC 2.7.4.16). Catalysed by thiamine-monophosphate kinase: XOO3629.

## Reaction sequence 65 (genes listed for only part of it)
Step 1: D-Erythrose 4-phosphate <=> 4-Phospho-D-erythronate. Reaction R01825. No gene is listed for this step.
Step 2: 4-Phospho-D-erythronate <=> 2-Oxo-3-hydroxy-4-phosphobutanoate. Reaction R04210. No gene is listed for this step.
Step 3: 2-Oxo-3-hydroxy-4-phosphobutanoate <=> O-Phospho-4-hydroxy-L-threonine. O-Phospho-4-hydroxy-L-threonine + 2-Oxoglutarate <=> 2-Oxo-3-hydroxy-4-phosphobutanoate + L-Glutamate (R05085, EC 2.6.1.52). Catalysed by phosphoserine aminotransferase: XOO2268.
Step 4: O-Phospho-4-hydroxy-L-threonine <=> 2-Amino-3-oxo-4-phosphonooxybutyrate. O-Phospho-4-hydroxy-L-threonine + NAD+ <=> 2-Amino-3-oxo-4-phosphonooxybutyrate + NADH + H+ (R05681, EC 1.1.1.262). Catalysed by 4-hydroxythreonine-4-phosphate dehydrogenase: XOO3537.
Step 5: 2-Amino-3-oxo-4-phosphonooxybutyrate <=> 3-Amino-2-oxopropyl phosphate. 2-Amino-3-oxo-4-phosphonooxybutyrate <=> 3-Amino-2-oxopropyl phosphate + CO2 (R07406, EC 1.1.1.262). Catalysed by 4-hydroxythreonine-4-phosphate dehydrogenase: XOO3537.
Step 6: 3-Amino-2-oxopropyl phosphate <=> Pyridoxine phosphate. 3-Amino-2-oxopropyl phosphate + 1-Deoxy-D-xylulose 5-phosphate <=> Pyridoxine phosphate + Orthophosphate + 2 H2O (R05838, EC 2.6.99.2). Catalysed by pyridoxine 5-phosphate synthase: XOO0012.
Step 7: Pyridoxine phosphate <=> Pyridoxal phosphate. Pyridoxine phosphate + Oxygen <=> Hydrogen peroxide + Pyridoxal phosphate (R00278, EC 1.4.3.5). Catalysed by pyridoxamine 5'-phosphate oxidase: XOO1145.

## Reaction sequence 66 (genes listed for only part of it)
Step 1: D-Glucose 1-phosphate <=> ADP-glucose. Reaction R00948. No gene is listed for this step.
Step 2: ADP-glucose <=> Amylose. ADP-glucose + Amylose <=> ADP + Amylose (R02421, EC 2.4.1.21). Catalysed by starch synthase: XOO0066.
Step 3: Amylose <=> Starch (R02110, EC 2.4.1.18). Catalysed by 1,4-alpha-glucan branching enzyme: XOO0065, XOO0173.
Step 4: Starch <=> Maltodextrin. Starch + n H2O <=> (n+1) Maltodextrin (R11261, EC 3.2.1.68). Catalysed by isoamylase: XOO0060, XOO3160.
Step 5: Maltodextrin <=> 1-alpha-D-[(1->4)-alpha-D-Glucosyl](n-1)-alpha-D-glucopyranoside (R01824, EC 5.4.99.15). Catalysed by (1->4)-alpha-D-glucan 1-alpha-D-glucosylmutase: XOO0062.
Step 6: 1-alpha-D-[(1->4)-alpha-D-Glucosyl](n-1)-alpha-D-glucopyranoside <=> alpha,alpha-Trehalose. 1-alpha-D-[(1->4)-alpha-D-Glucosyl](n-1)-alpha-D-glucopyranoside + H2O <=> alpha,alpha-Trehalose + Maltodextrin (R11256, EC 3.2.1.141). Catalysed by maltooligosyltrehalose trehalohydrolase: XOO0064.

## Reaction sequence 67 (genes listed for only part of it)
Step 1: AMP <=> IMP. Reaction R00181. No gene is listed for this step.
Step 2: IMP <=> Inosine. IMP + H2O <=> Inosine + Orthophosphate (R01126, EC 3.1.3.5). Catalysed by 5'-nucleotidase: XOO2311, XOO4073; 5'/3'-nucleotidase: XOO2808.
Step 3: From the substrate of step 1: AMP <=> Adenosine. AMP + H2O <=> Adenosine + Orthophosphate (R00183, EC 3.1.3.5). Catalysed by 5'-nucleotidase: XOO2311, XOO4073; 5'/3'-nucleotidase: XOO2808.
Step 4: Adenosine <=> Inosine. Adenosine + H2O <=> Inosine + Ammonia (R01560, EC 3.5.4.4). Catalysed by purine-nucleoside/S-methyl-5'-thioadenosine phosphorylase / adenosine deaminase: XOO1482.
Step 5: Inosine <=> Hypoxanthine. Inosine + Orthophosphate <=> Hypoxanthine + alpha-D-Ribose 1-phosphate (R01863, EC 2.4.2.1). Catalysed by purine-nucleoside/S-methyl-5'-thioadenosine phosphorylase / adenosine deaminase: XOO1482.
Step 6: Hypoxanthine <=> Xanthine. Reaction R01768 or R01769. No gene is listed for this step.
Step 7: Xanthine <=> Urate. Reaction R02103 or R02107. No gene is listed for this step.

## Reaction sequence 68 (genes listed for only part of it)
Step 1: Tetrahydrofolate <=> 5,10-Methylenetetrahydrofolate. 5,10-Methylenetetrahydrofolate + Glycine + H2O <=> Tetrahydrofolate + L-Serine (R00945, EC 2.1.2.1). Catalysed by glycine hydroxymethyltransferase: XOO3639.
Step 2: 5,10-Methylenetetrahydrofolate <=> 5,10-Methenyltetrahydrofolate. 5,10-Methylenetetrahydrofolate + NADP+ <=> 5,10-Methenyltetrahydrofolate + NADPH (R01220, EC 1.5.1.5). Catalysed by methylenetetrahydrofolate dehydrogenase (NADP+) / methenyltetrahydrofolate cyclohydrolase: XOO2061.
Step 3: 5,10-Methenyltetrahydrofolate <=> 10-Formyltetrahydrofolate. 5,10-Methenyltetrahydrofolate + H2O <=> 10-Formyltetrahydrofolate + H+ (R01655, EC 3.5.4.9). Catalysed by methylenetetrahydrofolate dehydrogenase (NADP+) / methenyltetrahydrofolate cyclohydrolase: XOO2061.
Step 4: 10-Formyltetrahydrofolate <=> Tetrahydrofolate. Reaction R00943. No gene is listed for this step.

## Reaction sequence 69 (genes listed for only part of it)
Step 1: Pyruvate <=> (R)-2-Methylmalate. Reaction R07399. No gene is listed for this step.
Step 2: (R)-2-Methylmalate <=> 2-Methylmaleate. (R)-2-Methylmalate <=> 2-Methylmaleate + H2O (R03896, EC 4.2.1.35). Catalysed by 3-isopropylmalate/(R)-2-methylmalate dehydratase large subunit: XOO0857; 3-isopropylmalate/(R)-2-methylmalate dehydratase small subunit: XOO0858.
Step 3: 2-Methylmaleate <=> D-erythro-3-Methylmalate. 2-Methylmaleate + H2O <=> D-erythro-3-Methylmalate (R03898, EC 4.2.1.35). Catalysed by 3-isopropylmalate/(R)-2-methylmalate dehydratase large subunit: XOO0857; 3-isopropylmalate/(R)-2-methylmalate dehydratase small subunit: XOO0858.
Step 4: D-erythro-3-Methylmalate <=> 2-Oxobutanoate. 2-Oxobutanoate + CO2 + NADH + H+ <=> D-erythro-3-Methylmalate + NAD+ (R00994, EC 1.1.1.85). Catalysed by 3-isopropylmalate dehydrogenase: XOO0860.

## Reaction sequence 70 (genes listed for only part of it)
Step 1: 5-(2-Hydroxyethyl)-4-methylthiazole <=> 4-Methyl-5-(2-phosphooxyethyl)thiazole. Reaction R04448. No gene is listed for this step.
Step 2: New starting compound: 4-Amino-5-hydroxymethyl-2-methylpyrimidine <=> 4-Amino-2-methyl-5-(phosphooxymethyl)pyrimidine. ATP + 4-Amino-5-hydroxymethyl-2-methylpyrimidine <=> ADP + 4-Amino-2-methyl-5-(phosphooxymethyl)pyrimidine (R03471, EC 2.7.1.49). Catalysed by hydroxymethylpyrimidine/phosphomethylpyrimidine kinase: XOO2780.
Step 3: 4-Amino-2-methyl-5-(phosphooxymethyl)pyrimidine <=> 4-Amino-5-hydroxymethyl-2-methylpyrimidine diphosphate. Reaction R04509 (XOO2780), as in step 7 of reaction sequence 64.
Step 4: 4-Amino-5-hydroxymethyl-2-methylpyrimidine diphosphate + 4-Methyl-5-(2-phosphooxyethyl)thiazole <=> Thiamin monophosphate. 4-Amino-5-hydroxymethyl-2-methylpyrimidine diphosphate + 4-Methyl-5-(2-phosphooxyethyl)thiazole <=> Diphosphate + Thiamin monophosphate (R03223, EC 2.5.1.3). Catalysed by thiamine-phosphate pyrophosphorylase: XOO1019.

## Reaction sequence 71 (genes listed for only part of it)
Step 1: 3-Phospho-D-glycerate <=> 3-Phosphonooxypyruvate. 3-Phospho-D-glycerate + NAD+ <=> 3-Phosphonooxypyruvate + NADH + H+ (R01513, EC 1.1.1.95). Catalysed by D-3-phosphoglycerate dehydrogenase / 2-oxoglutarate reductase: XOO2012, XOO4321.
Step 2: 3-Phosphonooxypyruvate <=> O-Phospho-L-serine. O-Phospho-L-serine + 2-Oxoglutarate <=> 3-Phosphonooxypyruvate + L-Glutamate (R04173, EC 2.6.1.52). Catalysed by phosphoserine aminotransferase: XOO2268.
Step 3: O-Phospho-L-serine <=> L-Serine. Reaction R00582. No gene is listed for this step.

## Reaction sequence 72 (genes listed for only part of it)
Step 1: Dimethylallyl diphosphate + Isopentenyl diphosphate <=> Geranyl diphosphate. Dimethylallyl diphosphate + Isopentenyl diphosphate <=> Diphosphate + Geranyl diphosphate (R01658, EC 2.5.1.1). Catalysed by farnesyl diphosphate synthase: XOO3122.
Step 2: Geranyl diphosphate + Isopentenyl diphosphate <=> trans,trans-Farnesyl diphosphate. Geranyl diphosphate + Isopentenyl diphosphate <=> Diphosphate + trans,trans-Farnesyl diphosphate (R02003, EC 2.5.1.10). Catalysed by farnesyl diphosphate synthase: XOO3122.
Step 3: trans,trans-Farnesyl diphosphate + Isopentenyl diphosphate <=> Geranylgeranyl diphosphate. Reaction R02061. No gene is listed for this step.

## Reaction sequence 73 (genes listed for only part of it)
Step 1: Putrescine <=> N-Acetylputrescine. Reaction R01156. No gene is listed for this step.
Step 2: N-Acetylputrescine <=> N4-Acetylaminobutanal. N-Acetylputrescine + H2O + Oxygen <=> N4-Acetylaminobutanal + Ammonia + Hydrogen peroxide (R04025, EC 1.4.3.4). Catalysed by monoamine oxidase: XOO1119.
Step 3: N4-Acetylaminobutanal <=> 4-Acetamidobutanoate. N4-Acetylaminobutanal + NAD+ + H2O <=> 4-Acetamidobutanoate + NADH + H+ (R05050, EC 1.2.1.3). Catalysed by aldehyde dehydrogenase (NAD+): XOO3521.
Step 4: 4-Acetamidobutanoate <=> 4-Aminobutanoate. Reaction R01987. No gene is listed for this step.

## Reaction sequence 74 (genes listed for only part of it)
Step 1: Pectin <=> Pectate. Pectin + n H2O <=> n Methanol + Pectate (R02362, EC 3.1.1.11). Catalysed by pectinesterase: XOO2543.
Step 2: Pectate <=> Digalacturonate. Pectate + H2O <=> Digalacturonate + Pectate (R02360, EC 3.2.1.15). Catalysed by polygalacturonase: XOO2545, XOO3737.
Step 3: Digalacturonate <=> D-Galacturonate. Reaction R07413. No gene is listed for this step.

## Reaction sequence 75 (genes listed for only part of it)
Step 1: GMP <=> Guanosine. GMP + H2O <=> Guanosine + Orthophosphate (R01227, EC 3.1.3.5). Catalysed by 5'-nucleotidase: XOO2311, XOO4073; 5'/3'-nucleotidase: XOO2808.
Step 2: Guanosine <=> Guanine. Guanosine + Orthophosphate <=> Guanine + alpha-D-Ribose 1-phosphate (R02147, EC 2.4.2.1). Catalysed by purine-nucleoside/S-methyl-5'-thioadenosine phosphorylase / adenosine deaminase: XOO1482.
Step 3: Guanine <=> Xanthine. Reaction R01676. No gene is listed for this step.
Step 4: Xanthine <=> Urate. Reaction R02103 or R02107. No gene is listed for this step.

## Reaction sequence 76 (genes listed for only part of it)
Step 1: UDP-N-acetyl-alpha-D-glucosamine <=> UDP-N-acetyl-2-amino-2-deoxy-D-glucuronate. UDP-N-acetyl-alpha-D-glucosamine + 2 NAD+ + H2O <=> UDP-N-acetyl-2-amino-2-deoxy-D-glucuronate + 2 NADH + 2 H+ (R00421, EC 1.1.1.136). Catalysed by UDP-N-acetyl-D-glucosamine/UDP-N-acetyl-D-galactosamine dehydrogenase: XOO2935.
Step 2: UDP-N-acetyl-2-amino-2-deoxy-D-glucuronate <=> UDP-N-acetyl-D-galactosaminuronic acid. Reaction R08706. No gene is listed for this step.
Step 3: From the substrate of step 1: UDP-N-acetyl-alpha-D-glucosamine <=> UDP-N-acetyl-D-galactosamine. Reaction R00418. No gene is listed for this step.
Step 4: UDP-N-acetyl-D-galactosamine <=> UDP-N-acetyl-D-galactosaminuronic acid. UDP-N-acetyl-D-galactosamine + 2 NAD+ + H2O <=> UDP-N-acetyl-D-galactosaminuronic acid + 2 NADH + 2 H+ (R06894, EC 1.1.1.-). Catalysed by UDP-N-acetyl-D-glucosamine/UDP-N-acetyl-D-galactosamine dehydrogenase: XOO2935.

## Further reactions
3-Oxopropanoate <=> 3-Hydroxypropanoate. 3-Hydroxypropanoate + NADP+ <=> 3-Oxopropanoate + NADPH + H+ (R09289, EC 1.1.1.-). Catalysed by 3-hydroxypropanoate dehydrogenase: XOO4023.
3-Hydroxypropionyl-CoA <=> Propenoyl-CoA. 3-Hydroxypropionyl-CoA <=> Propenoyl-CoA + H2O (R03045, EC 4.2.1.17). Catalysed by 3-hydroxyacyl-CoA dehydrogenase / enoyl-CoA hydratase / 3-hydroxybutyryl-CoA epimerase: XOO1744.
3-Oxo-OPC8-CoA <=> OPC6-CoA. OPC6-CoA + Acetyl-CoA <=> CoA + 3-Oxo-OPC8-CoA (R07891, EC 2.3.1.16). Catalysed by acetyl-CoA acyltransferase: XOO2396.
3-Oxo-OPC6-CoA <=> OPC4-CoA. OPC4-CoA + Acetyl-CoA <=> CoA + 3-Oxo-OPC6-CoA (R07895, EC 2.3.1.16). Catalysed by acetyl-CoA acyltransferase: XOO2396.
3-Oxo-OPC4-CoA <=> (+)-7-Isojasmonic acid CoA. (+)-7-Isojasmonic acid CoA + Acetyl-CoA <=> CoA + 3-Oxo-OPC4-CoA (R07899, EC 2.3.1.16). Catalysed by acetyl-CoA acyltransferase: XOO2396.
Acetoacetyl-CoA <=> (R)-3-Hydroxybutanoyl-CoA. (R)-3-Hydroxybutanoyl-CoA + NADP+ <=> Acetoacetyl-CoA + NADPH + H+ (R01977, EC 1.1.1.36). Catalysed by acetoacetyl-CoA reductase: XOO1000, XOO2573.
2-Oxoglutarate <=> L-Glutamate. L-Glutamate + NADP+ + H2O <=> 2-Oxoglutarate + Ammonia + NADPH + H+ (R00248, EC 1.4.1.13). Catalysed by glutamate synthase (NADPH) large chain: XOO0157; glutamate synthase (NADPH) small chain: XOO0158.
5-Oxopentanoate <=> Glutarate. 5-Oxopentanoate + NAD+ + H2O <=> Glutarate + NADH + H+ (R02401, EC 1.2.1.20). Catalysed by succinate-semialdehyde dehydrogenase / glutarate-semialdehyde dehydrogenase: XOO2614.
Glutaryl-CoA <=> Crotonoyl-CoA. Glutaryl-CoA + Electron-transferring flavoprotein <=> Crotonoyl-CoA + Reduced electron-transferring flavoprotein + CO2 (R02488, EC 1.3.8.6). Catalysed by glutaryl-CoA dehydrogenase: XOO1408.
1,4-Dihydroxy-2-naphthoyl-CoA <=> 1,4-Dihydroxy-2-naphthoate. 1,4-Dihydroxy-2-naphthoyl-CoA + H2O <=> 1,4-Dihydroxy-2-naphthoate + CoA (R07262, EC 3.1.2.28). Catalysed by 1,4-dihydroxy-2-naphthoyl-CoA hydrolase: XOO4237.
L-2-Aminoadipate 6-semialdehyde <=> L-2-Aminoadipate (R13037). Catalysed by L-aminoadipate-semialdehyde dehydrogenase: XOO2105.
L-2-Aminoadipate <=> 2-Oxoadipate. L-2-Aminoadipate + 2-Oxoglutarate <=> 2-Oxoadipate + L-Glutamate (R01939, EC 2.6.1.39). Catalysed by 2-aminoadipate transaminase: XOO2745.
2-Oxoadipate <=> (R)-2-Hydroxyglutarate. 2-Oxoadipate + Oxygen <=> (R)-2-Hydroxyglutarate + CO2 (R13011, EC 1.13.11.93). Catalysed by 2-oxoadipate dioxygenase/decarboxylase: XOO3960.
Hydroxypyruvate <=> D-Glycerate. D-Glycerate + NAD+ <=> Hydroxypyruvate + NADH + H+ (R01388, EC 1.1.1.81). Catalysed by glyoxylate/hydroxypyruvate/2-ketogluconate reductase: XOO3088.
D-Glycerate <=> 2-Phospho-D-glycerate. D-Glycerate + ATP <=> 2-Phospho-D-glycerate + ADP (R08572, EC 2.7.1.165). Catalysed by glycerate 2-kinase: XOO4357.
2-Phosphoglycolate <=> Glycolate. 2-Phosphoglycolate + H2O <=> Glycolate + Orthophosphate (R01334, EC 3.1.3.18). Catalysed by phosphoglycolate phosphatase: XOO0694, XOO3214.
Glyoxylate + L-Glutamate <=> 2-Oxoglutarate + Glycine. Glycine + 2-Oxoglutarate <=> Glyoxylate + L-Glutamate (R00372, EC 2.6.1.-). Catalysed by 2-aminoadipate transaminase: XOO2745.
Glyoxylate <=> Glycine. L-Alanine + Glyoxylate <=> Pyruvate + Glycine (R00369, EC 2.6.1.-). Catalysed by 2-aminoadipate transaminase: XOO2745.
Hydroxypyruvate <=> D-Glycerate. D-Glycerate + NADP+ <=> Hydroxypyruvate + NADPH + H+ (R01392, EC 1.1.1.79, 1.1.1.81). Catalysed by glyoxylate/hydroxypyruvate/2-ketogluconate reductase: XOO3088.
Demethylmenaquinol <=> Menaquinol. Demethylmenaquinol + S-Adenosyl-L-methionine <=> Menaquinol + S-Adenosyl-L-homocysteine (R09736, EC 2.1.1.163). Catalysed by demethylmenaquinone methyltransferase / 2-methoxy-6-polyprenyl-1,4-benzoquinol methylase: XOO3758.
D-Xylulose <=> D-Xylulose 5-phosphate. ATP + D-Xylulose <=> ADP + D-Xylulose 5-phosphate (R01639, EC 2.7.1.17). Catalysed by xylulokinase: XOO2762.
trans-Cinnamate <=> cis-3-(3-Carboxyethenyl)-3,5-cyclohexadiene-1,2-diol. trans-Cinnamate + Oxygen + NADH + H+ <=> cis-3-(3-Carboxyethenyl)-3,5-cyclohexadiene-1,2-diol + NAD+ (R06783, EC 1.14.12.19). Catalysed by 3-phenylpropionate/trans-cinnamate dioxygenase ferredoxin component: XOO1283.
5-Carboxy-2-pentenoyl-CoA <=> (3S)-3-Hydroxyadipyl-CoA. 5-Carboxy-2-pentenoyl-CoA + H2O <=> (3S)-3-Hydroxyadipyl-CoA (R06942, EC 4.2.1.17). Catalysed by 3-hydroxyacyl-CoA dehydrogenase / enoyl-CoA hydratase / 3-hydroxybutyryl-CoA epimerase: XOO1744.
(3S)-3-Hydroxyadipyl-CoA <=> 3-Oxoadipyl-CoA. (3S)-3-Hydroxyadipyl-CoA + NAD+ <=> 3-Oxoadipyl-CoA + NADH + H+ (R06941, EC 1.1.1.35). Catalysed by 3-hydroxyacyl-CoA dehydrogenase / enoyl-CoA hydratase / 3-hydroxybutyryl-CoA epimerase: XOO1744.
3-Oxoadipyl-CoA <=> Succinyl-CoA. Succinyl-CoA + Acetyl-CoA <=> CoA + 3-Oxoadipyl-CoA (R00829, EC 2.3.1.16). Catalysed by acetyl-CoA acyltransferase: XOO2396.
3,4-Dihydroxy-L-phenylalanine <=> 4,5-seco-Dopa. 3,4-Dihydroxy-L-phenylalanine + Oxygen <=> 4,5-seco-Dopa (R08836, EC 1.13.11.-). Catalysed by 4,5-DOPA dioxygenase extradiol: XOO0607.
Coproporphyrin III <=> Fe-coproporphyrin III. Fe-coproporphyrin III + 2 H+ <=> Coproporphyrin III + Fe2+ (R11329, EC 4.99.1.9). Catalysed by protoporphyrin/coproporphyrin ferrochelatase: XOO4154.
L-Galactose <=> L-Galactono-1,4-lactone. L-Galactose + NAD+ <=> L-Galactono-1,4-lactone + NADH + H+ (R07675, EC 1.1.1.122). Catalysed by D-threo-aldose 1-dehydrogenase: XOO4276.
Pyruvate <=> L-Alanine. L-Alanine + 2-Oxoglutarate <=> Pyruvate + L-Glutamate (R00258, EC 2.6.1.2). Catalysed by alanine-synthesizing transaminase: XOO0992.
Anthraniloyl-CoA <=> 2-Methylquinolin-4-ol. Anthraniloyl-CoA + 2 Malonyl-CoA <=> 2-Methylquinolin-4-ol + 3 CO2 + 3 CoA (R12049, EC 2.3.1.-). Catalysed by acyl carrier protein: XOO0807, XOO4070.
Indoleglycerol phosphate <=> Indole. Indoleglycerol phosphate <=> Indole + D-Glyceraldehyde 3-phosphate (R02340, EC 4.2.1.20). Catalysed by tryptophan synthase alpha chain: XOO3079; tryptophan synthase beta chain: XOO3080.
Acetate <=> Acetyl-CoA. ATP + Acetate + CoA <=> AMP + Diphosphate + Acetyl-CoA (R00235, EC 6.2.1.1). Catalysed by acetyl-CoA synthetase: XOO4280.
L-Gulonate <=> L-Gulono-1,4-lactone. L-Gulono-1,4-lactone + H2O <=> L-Gulonate (R02933, EC 3.1.1.17). Catalysed by gluconolactonase: XOO4033.
5,10-Methylenetetrahydrofolate <=> 5-Methyltetrahydrofolate. 5-Methyltetrahydrofolate + NAD+ <=> 5,10-Methylenetetrahydrofolate + NADH + H+ (R07168, EC 1.5.1.54). Catalysed by methylenetetrahydrofolate reductase (NADH): XOO3591, XOO4089.
Thiamin monophosphate <=> Thiamine. Thiamin monophosphate + H2O <=> Thiamine + Orthophosphate (R02135, EC 3.1.3.1, 3.1.3.100). Catalysed by alkaline phosphatase: XOO3119; ribosome biogenesis GTPase / thiamine phosphate phosphatase: XOO0993.
2-trans,6-trans-Farnesal <=> Farnesoic acid. 2-trans,6-trans-Farnesal + NAD+ + H2O <=> Farnesoic acid + NADH + H+ (R08146, EC 1.2.1.3). Catalysed by aldehyde dehydrogenase (NAD+): XOO3521.
Urate <=> 5-Hydroxyisourate. Urate + NADH + H+ + Oxygen <=> 5-Hydroxyisourate + NAD+ + H2O (R09514, EC 1.14.13.113). Catalysed by FAD-dependent urate hydroxylase: XOO4113.
5-Hydroxy-2-oxo-4-ureido-2,5-dihydro-1H-imidazole-5-carboxylate <=> (S)-Allantoin. 5-Hydroxy-2-oxo-4-ureido-2,5-dihydro-1H-imidazole-5-carboxylate <=> (S)-Allantoin + CO2 (R06604, EC 4.1.1.97). Catalysed by 2-oxo-4-hydroxy-4-carboxy-5-ureidoimidazoline decarboxylase: XOO4112.
(S)-Allantoin <=> Allantoate. (S)-Allantoin + H2O <=> Allantoate (R02425, EC 3.5.2.5). Catalysed by allantoinase: XOO4110.
L-Threonine <=> 2-Oxobutanoate. L-Threonine <=> 2-Oxobutanoate + Ammonia (R00996, EC 4.3.1.19). Catalysed by threonine dehydratase: XOO0209, XOO0862.
(Gal)1 (GlcNAc)2 (S)1 <=> (Gal)1 (GlcNAc)1 (S)1. G13074 + H2O <=> G01391 + N-Acetyl-D-glucosamine (R07809, EC 3.2.1.52). Catalysed by hexosaminidase: XOO1684.
(Gal)1 (GlcNAc)2 (S)2 <=> (Gal)1 (GlcNAc)1 (S)1. G13073 + H2O <=> G01391 + N-Acetyl-D-glucosamine 6-sulfate (R07810, EC 3.2.1.52). Catalysed by hexosaminidase: XOO1684.
L-Tryptophan <=> 7-Chloro-L-tryptophan. L-Tryptophan + FADH2 + Cl- + Oxygen + H+ <=> 7-Chloro-L-tryptophan + FAD + 2 H2O (R09570, EC 1.14.19.9). Catalysed by tryptophan 7-halogenase: XOO0227, XOO0354, XOO1160.
7,8-Dihydroneopterin 3'-triphosphate <=> 6-Pyruvoyltetrahydropterin. 7,8-Dihydroneopterin 3'-triphosphate <=> 6-Pyruvoyltetrahydropterin + Triphosphate (R04286, EC 4.2.3.12). Catalysed by 6-pyruvoyltetrahydropterin/6-carboxytetrahydropterin synthase: XOO0699.
Ammonia <=> L-Glutamine. ATP + L-Glutamate + Ammonia <=> ADP + Orthophosphate + L-Glutamine (R00253, EC 6.3.1.2). Catalysed by glutamine synthetase: XOO1273, XOO2623, XOO2625, XOO4228.
(2R)-3-Sulfolactate <=> 3-Sulfopyruvate. (2R)-3-Sulfolactate + NAD+ <=> 3-Sulfopyruvate + NADH + H+ (R07136, EC 1.1.1.37). Catalysed by malate dehydrogenase: XOO0886.
N-Acetylornithine <=> L-Ornithine. N-Acetylornithine + H2O <=> Acetate + L-Ornithine (R00669, EC 3.5.1.16). Catalysed by acetylornithine deacetylase: XOO2519.
L-Arginine <=> L-Ornithine + Urea. L-Arginine + H2O <=> L-Ornithine + Urea (R00551, EC 3.5.3.1). Catalysed by arginase: XOO0397.
3-Oxopropanoate <=> Acetyl-CoA. 3-Oxopropanoate + CoA + NAD+ <=> Acetyl-CoA + CO2 + NADH + H+ (R00705, EC 1.2.1.18, 1.2.1.27). Catalysed by malonate-semialdehyde dehydrogenase (acetylating) / methylmalonate-semialdehyde dehydrogenase: XOO1738.
3-Oxopropanoate <=> Acetyl-CoA. 3-Oxopropanoate + CoA + NADP+ <=> Acetyl-CoA + CO2 + NADPH + H+ (R00706, EC 1.2.1.18). Catalysed by malonate-semialdehyde dehydrogenase (acetylating) / methylmalonate-semialdehyde dehydrogenase: XOO1738.
(GalNAc)2 (GlcA)1 (S)1 <=> DWA-2. G13043 + H2O <=> DWA-2 + N-Acetylgalactosamine (R07824, EC 3.2.1.35). Catalysed by hyaluronoglucosaminidase: XOO0189.
D-Galacturonate <=> D-Tagaturonate (R01983, EC 5.3.1.12). Catalysed by glucuronate isomerase: XOO4170.
Acetoacetate <=> (R)-3-Hydroxybutanoate. (R)-3-Hydroxybutanoate + NAD+ <=> Acetoacetate + NADH + H+ (R01361, EC 1.1.1.30). Catalysed by 3-hydroxybutyrate dehydrogenase: XOO2083.
1-Dephospho-KDO2-lipid A <=> 1-PEtN-KDO2-lipid A. Phosphatidylethanolamine + 1-Dephospho-KDO2-lipid A <=> Diacylglycerol + 1-PEtN-KDO2-lipid A (R12202, EC 2.7.8.43). Catalysed by lipid A ethanolaminephosphotransferase: XOO3344.
L-Serine <=> Pyruvate. L-Serine <=> Pyruvate + Ammonia (R00220, EC 4.3.1.17, 4.3.1.19). Catalysed by L-serine dehydratase: XOO1719; threonine dehydratase: XOO0209, XOO0862.
3-Aminopropanal <=> beta-Alanine. 3-Aminopropanal + NAD+ + H2O <=> beta-Alanine + NADH + H+ (R00904, EC 1.2.1.3). Catalysed by aldehyde dehydrogenase (NAD+): XOO3521.
8-Amino-7-(carboxyamino)nonanoate <=> Dethiobiotin. 8-Amino-7-(carboxyamino)nonanoate + ATP <=> Dethiobiotin + ADP + Orthophosphate (R12934, EC 6.3.3.3). Catalysed by dethiobiotin synthetase: XOO0697.
L-Histidine <=> Hercynine. L-Histidine + 3 S-Adenosyl-L-methionine + H+ <=> Hercynine + 3 S-Adenosyl-L-homocysteine (R01169, EC 2.1.1.44). Catalysed by L-histidine Nalpha-methyltransferase: XOO4247.
S-Adenosyl-L-homocysteine <=> L-Homocysteine. S-Adenosyl-L-homocysteine + H2O <=> Adenosine + L-Homocysteine (R00192, EC 3.13.2.1). Catalysed by adenosylhomocysteinase: XOO3579.
1D-myo-Inositol 3-phosphate <=> myo-Inositol. 1D-myo-Inositol 3-phosphate + H2O <=> myo-Inositol + Orthophosphate (R01187, EC 3.1.3.25). Catalysed by myo-inositol-1(or 4)-monophosphatase: XOO2556.
L-Arginine <=> Agmatine. L-Arginine <=> Agmatine + CO2 (R00566, EC 4.1.1.19). Catalysed by arginine decarboxylase: XOO0195.
gamma-L-Glutamylputrescine <=> gamma-Glutamyl-gamma-aminobutyraldehyde. gamma-L-Glutamylputrescine + H2O + Oxygen <=> gamma-Glutamyl-gamma-aminobutyraldehyde + Ammonia + Hydrogen peroxide (R07415, EC 1.4.3.-). Catalysed by gamma-glutamylputrescine oxidase: XOO2626.
6-Phospho-D-gluconate <=> 2-Dehydro-3-deoxy-6-phospho-D-gluconate. 6-Phospho-D-gluconate <=> 2-Dehydro-3-deoxy-6-phospho-D-gluconate + H2O (R02036, EC 4.2.1.12). Catalysed by phosphogluconate dehydratase: XOO2194.
(S)-Malate <=> Pyruvate + CO2. (S)-Malate + NADP+ <=> Pyruvate + CO2 + NADPH + H+ (R00216, EC 1.1.1.40). Catalysed by malate dehydrogenase (oxaloacetate-decarboxylating)(NADP+): XOO1015.
D-Galactose <=> alpha-D-Galactose (R10619, EC 5.1.3.3). Catalysed by aldose 1-epimerase: XOO1212.
2-Oxo-2,3-dihydrofuran-5-acetate <=> 3-Oxoadipate. 2-Oxo-2,3-dihydrofuran-5-acetate + H2O <=> 3-Oxoadipate (R02991, EC 3.1.1.24). Catalysed by 3-oxoadipate enol-lactonase: XOO0452.
sn-Glycerol 3-phosphate <=> 1-Acyl-sn-glycerol 3-phosphate. sn-Glycerol 3-phosphate + Acyl-CoA <=> 1-Acyl-sn-glycerol 3-phosphate + CoA (R00851, EC 2.3.1.15). Catalysed by glycerol-3-phosphate O-acyltransferase: XOO0232.
1-Acyl-sn-glycerol 3-phosphate <=> Phosphatidate. Phosphatidate + CoA <=> 1-Acyl-sn-glycerol 3-phosphate + Acyl-CoA (R02241, EC 2.3.1.51). Catalysed by 1-acyl-sn-glycerol-3-phosphate acyltransferase: XOO4068, XOO4236.
(S)-1-Pyrroline-5-carboxylate <=> L-Proline. L-Proline + NAD+ <=> (S)-1-Pyrroline-5-carboxylate + NADH + H+ (R01248, EC 1.5.1.2). Catalysed by pyrroline-5-carboxylate reductase: XOO1300.
3-(Methylthio)propanoyl-CoA <=> 3-(Methylthio)acryloyl-CoA. 3-(Methylthio)propanoyl-CoA + Acceptor <=> 3-(Methylthio)acryloyl-CoA + Reduced acceptor (R11130, EC 1.3.99.41). Catalysed by 3-(methylsulfanyl)propanoyl-CoA dehydrogenase: XOO1902.
Prephenate <=> 3-(4-Hydroxyphenyl)pyruvate. Prephenate + NAD+ <=> 3-(4-Hydroxyphenyl)pyruvate + CO2 + NADH + H+ (R01728, EC 1.3.1.12). Catalysed by prephenate dehydrogenase: XOO1916.
Succinate semialdehyde <=> Succinate. Succinate semialdehyde + NAD+ + H2O <=> Succinate + NADH + H+ (R00713, EC 1.2.1.16). Catalysed by succinate-semialdehyde dehydrogenase / glutarate-semialdehyde dehydrogenase: XOO2614.
Succinate semialdehyde <=> Succinate. Succinate semialdehyde + NADP+ + H2O <=> Succinate + NADPH + H+ (R00714, EC 1.2.1.16, 1.2.1.79). Catalysed by succinate-semialdehyde dehydrogenase / glutarate-semialdehyde dehydrogenase: XOO2614.
Prephenate <=> L-Arogenate. Oxaloacetate + L-Arogenate <=> L-Aspartate + Prephenate (R01731, EC 2.6.1.57). Catalysed by aromatic-amino-acid transaminase: XOO0017.
L-Arogenate <=> L-Phenylalanine. L-Arogenate <=> L-Phenylalanine + H2O + CO2 (R00691, EC 4.2.1.51). Catalysed by chorismate mutase / prephenate dehydratase: XOO2267.
O-Acetyl-L-serine + Hydrogen sulfide <=> L-Cysteine. O-Acetyl-L-serine + Hydrogen sulfide <=> L-Cysteine + Acetate (R00897, EC 2.5.1.47). Catalysed by cysteine synthase: XOO0688, XOO3209.
Starch <=> D-Glucose 1-phosphate. Starch + Orthophosphate <=> Amylose + D-Glucose 1-phosphate (R02111, EC 2.4.1.1). Catalysed by 4-alpha-glucanotransferase: XOO0063.
D-Glucose 1-phosphate <=> D-Glucose 6-phosphate (R08639, EC 5.4.2.2). Catalysed by phosphomannomutase / phosphoglucomutase: XOO0465, XOO0725.
Hexadecanoic acid <=> Palmitoyl-CoA. ATP + Hexadecanoic acid + CoA <=> AMP + Palmitoyl-CoA + Diphosphate (R01280, EC 6.2.1.3). Catalysed by long-chain-fatty-acid---CoA ligase: XOO2722.
Ubiquinone + NADH + H+ => Ubiquinol + NAD+. Ubiquinone + NADH + H+ + 4 H+ <=> Ubiquinol + NAD+ + 4 H+ (R11945, EC 7.1.1.2). Catalysed by NADH-quinone oxidoreductase subunit A: XOO3067; NADH-quinone oxidoreductase subunit B: XOO3066; NADH-quinone oxidoreductase subunit C: XOO3065; NADH-quinone oxidoreductase subunit D: XOO3064; NADH-quinone oxidoreductase subunit E: XOO3063; NADH-quinone oxidoreductase subunit F: XOO3062; NADH-quinone oxidoreductase subunit G: XOO3061; NADH-quinone oxidoreductase subunit H: XOO3060; NADH-quinone oxidoreductase subunit I: XOO3059; NADH-quinone oxidoreductase subunit J: XOO3058; NADH-quinone oxidoreductase subunit K: XOO3057; NADH-quinone oxidoreductase subunit L: XOO3056; NADH-quinone oxidoreductase subunit M: XOO3055; NADH-quinone oxidoreductase subunit N: XOO3054.
D-Ribose 5-phosphate <=> 5-Phospho-alpha-D-ribose 1-diphosphate. ATP + D-Ribose 5-phosphate <=> AMP + 5-Phospho-alpha-D-ribose 1-diphosphate (R01049, EC 2.7.6.1). Catalysed by ribose-phosphate pyrophosphokinase: XOO3405.

Name of this pathway: Metabolic pathways - Xanthomonas oryzae pv. oryzae MAFF 311018
KEGG pathway xom01100
